Lysine metabolism in Campylobacter jejuni subsp jejuni 129 258
Subsystem of AGORA2 Campylobacter jejuni subsp jejuni 129 258, a genome-scale metabolic model of Campylobacter jejuni subsp jejuni 129 258, version 2.01. It holds 17 reactions and 21 genes.

- N2-Acetyl-L-aminoadipyl-delta-phosphate + NADPH -> N2-Acetyl-L-aminoadipate semialdehyde + NADP+ + phosphate in the cytosol. Lysine biosynthesis AAA pathway 2/AcetylCoA to Lysine, encoded by WP_002856173.1 or CJE1_RS03695. MetaNetX MNXR22677.
- 2-Oxoglutarate + N6-Acetyl-LL-2,6-diaminoheptanedioate <-> N Acetyl L 2 amino 6 oxopimelate + L-glutamate in the cytosol. Acetyl-L,L-diaminopimelate aminotransferase (EC 2.6.1.-), encoded by 889213.3.406.peg. MetaNetX MNXR36038.
- H2O + NAD+ + L-saccharopinate(1-) <-> L-allysine + L-glutamate + H+ + NADH in the cytosol. N6-(L-1,3-Dicarboxypropyl)-L-lysine:NAD+ oxidoreductase, encoded by WP_002869054.1. MetaNetX MNXR70279.
- 2-Oxoglutarate + N-Succinyl-LL-2,6-diaminoheptanedioate <-> L-glutamate + N-Succinyl-2-L-amino-6-oxoheptanedioate in the cytosol. succinyldiaminopimelate transaminase (EC 2.6.1.17), encoded by 889213.3.1315_8.peg. MetaNetX MNXR32377.
- H2O + Lysopine + NADP+ <-> H+ + L-lysine + NADPH + Pyruvate in the cytosol. N2-(D-1-carboxylethyl)-L-lysine:NADP+ oxidoreductase (L-lysine-forming), encoded by CJE1_RS04635 or WP_002869050.1.
- H+ + L-lysine -> 1,5-Diaminopentane + CO2 in the cytosol. lysine decarboxylase (EC 4.1.1.18), encoded by CJE1_RS00945 or WP_032581867.1. MetaNetX MNXR3346.
- L-Aspartate 4-semialdehyde + Pyruvate <-> 4-hydroxy-tetrahydrodipicolinate + H2O + H+ in the cytosol. 4-hydroxy-tetrahydrodipicolinate synthase, encoded by 889213.3.77.peg.
- 4-hydroxy-tetrahydrodipicolinate + H+ + NADH <-> H2O + NAD+ + 2,3,4,5-Tetrahydrodipicolinate in the cytosol. 4-hydroxy-tetrahydrodipicolinate reductase, encoded by 889213.3.776.peg.
- NAD+ + 2,3,4,5-Tetrahydrodipicolinate <-> 2,3-Dihydrodipicolinate + H+ + NADH in the cytosol. 2,3,4,5-Tetrahydrodipicolinate:NAD+ oxidoreductase, encoded by WP_002851545.1.
- 2,3-Dihydrodipicolinate + H+ + NADPH -> NADP+ + 2,3,4,5-Tetrahydrodipicolinate in the cytosol. dihydrodipicolinate reductase (NADPH) (EC 1.3.1.26), encoded by WP_002851545.1. MetaNetX MNXR1556.
- H2O + Succinyl-CoA + 2,3,4,5-Tetrahydrodipicolinate -> CoA + N-Succinyl-2-L-amino-6-oxoheptanedioate in the cytosol. tetrahydrodipicolinate succinylase (EC 2.3.1.117), encoded by 889213.3.257.peg. MetaNetX MNXR5036.
- D-lysine <-> 2,5-Diaminohexanoate in the cytosol. D-2,6-Diaminohexanoic acid 5,6-aminomutase, encoded by WP_002857128.1.
- H2O + N6-Acetyl-LL-2,6-diaminoheptanedioate <-> LL-2,6-Diaminoheptanedioate + Acetate in the cytosol. N-acetyl-L,L-diaminopimelate deacetylase (EC 3.5.1.47), encoded by 889213.3.1199_17.peg. MetaNetX MNXR6536.
- LL-2,6-Diaminoheptanedioate <-> meso-2,6-Diaminoheptanedioate in the cytosol. diaminopimelate epimerase (EC 5.1.1.7), encoded by WP_002867218.1 or CJE1_RS02375. MetaNetX MNXR1432.
- meso-2,6-Diaminoheptanedioate + H+ -> CO2 + L-lysine in the cytosol. diaminopimelate decarboxylase (EC 4.1.1.20), encoded by CJE1_RS08045 or WP_002868748.1. MetaNetX MNXR1430.
- H2O + N-Succinyl-LL-2,6-diaminoheptanedioate -> LL-2,6-Diaminoheptanedioate + Succinate in the cytosol. succinyl-diaminopimelate desuccinylase (EC 3.5.1.18), encoded by 889213.3.906.peg. MetaNetX MNXR4792.
- 2-oxoadipate(2-) + NAD+ + Ammonium <-> 2-aminomuconate(2-) + H2O + H+ + NADH in the cytosol. rxn01421, encoded by WP_002856406.1.

Genes: 889213.3.776.peg, 889213.3.77.peg, WP_002856173.1, CJE1_RS03695, 889213.3.406.peg, CJE1_RS04635, WP_002869050.1, WP_002857128.1, 889213.3.1199_17.peg, CJE1_RS08045, WP_002868748.1, WP_002867218.1, CJE1_RS02375, WP_002851545.1, CJE1_RS00945, WP_032581867.1, WP_002869054.1, 889213.3.906.peg, 889213.3.1315_8.peg, 889213.3.257.peg, WP_002856406.1